Galactose metabolism in Campylobacter hominis (metagenomic species pangenome msp_0963c)
Subsystem of Gut microbiome atlas model msp_0963c, a genome-scale metabolic model of Campylobacter hominis (metagenomic species pangenome msp_0963c). It holds 5 reactions.
The model file names no subsystems; reactions are grouped by the subsystem or pathway that their identifiers have in BiGG, VMH, KEGG or MetaCyc, so a group may be only a fragment of its pathway.

reaction | equation | compartment | EC | gene rule | PMID
rxn00214: UDPglucose 4-epimerase | UDP-glucose ⇌ UDP-galactose | cytosol | 5.1.3.2 | - | -
rxn00808: ATP:D-galactose 1-phosphotransferase | ATP + Galactose → ADP + D-Galactose 1-phosphate | cytosol | 2.7.1.6 | - | -
rxn03856: Galactitol-1-phosphate:NAD oxidoreductase | NAD + Galactitol 1-phosphate ⇌ NADH + H+ + D-Tagatose 6-phosphate | cytosol | 1.1.1.251 | - | -
rxn02314: ATP:D-tagatose-6-phosphate 1-phosphotransferase | ATP + D-Tagatose 6-phosphate → ADP + D-Tagatose 1,6-biphosphate | cytosol | 2.7.1.11, 2.7.1.144, 2.7.1.145, 2.7.1.56 | - | -
rxn11879: Protein-N(pai)-phosphohistidine:D-Galactosamine | H+ + D-Chondrosamine + Protein N-pros-phosphohistidine → D-Galactosamine 6-phosphate + Protein histidine | cytosol | 2.7.1.69 | - | -